Sphingolipid metabolism in Gardnerella vaginalis
Subsystem of 2702.463 (emmamglass/bacterialvaginosis_interactions), a genome-scale metabolic model of Gardnerella vaginalis. It holds 7 reactions and 8 genes.
The model file names no subsystems; reactions are grouped by the subsystem or pathway that their identifiers have in BiGG, VMH, KEGG or MetaCyc, so a group may be only a fragment of its pathway.
Identifiers like bcor:BCOR_0138 are KEGG genes, often of other species, which seem to stand in for this genome's matching genes.

- Digalactosylceramide + H2O ⇌ beta D-Galactose + Cerebroside in the cytosol. Digalactosylceramide galactohydrolase (EC 3.2.1.22), encoded by bcor:BCOR_0138.
- Sulfatide + H2O ⇌ Sulfate + H+ + Cerebroside in the cytosol. Sulfatide sulfohydrolase (EC 3.1.6.1, 3.1.6.8), encoded by vir:X953_15095.
- 5-acetamido-3,5-dideoxy-D-glycero-beta-D-galacto-non-2-ulopyranosonate + Cerebroside ⇌ GM4 + H2O in the cytosol. Acylneuraminyl hydrolase (EC 3.2.1.18), encoded by gvh:HMPREF9231_0063 or bbi:BBIF_1734.
- LacCer + H2O ⇌ Glucocerebroside + alpha-D-Galactose in the cytosol. R06099 (EC 3.2.1.23), encoded by lrs:PX52LOC_03356 or bbp:BBPR_0482 or alus:STSP2_02529 or gvh:HMPREF9231_1385.
- L-Serine + H+ + Palmitoyl-CoA ⇌ 3-Dehydrosphinganine + CoA + CO2 in the cytosol. Palmitoyl-CoA:L-serine C-palmitoyltransferase (decarboxylating) (EC 2.3.1.50), no gene assigned.
- Sphinganine + NADP ⇌ NADPH + H+ + 3-Dehydrosphinganine in the cytosol. Sphinganine:NADP+ 3-oxidoreductase (EC 1.1.1.102), no gene assigned.
- ATP + Sphinganine ⇌ ADP + H+ + Sphinganine 1-phosphate in the cytosol. Sphinganine Kinase (EC 2.7.1.91), no gene assigned.